Limonene and pinene degradation in Thermus thermophilus (strain SG0.5JP17-16)
Subsystem of Path2Models BMID000000142810, a genome-scale metabolic model of Thermus thermophilus (strain SG0.5JP17-16). It holds 2 reactions and 1 gene.
The model assigns no subsystems; reactions are grouped by the KEGG pathway of their KEGG reaction, so a group may be only a fragment of its pathway. Arrows are two-way because the pipeline did not curate directions.

reaction | equation | compartment | EC | gene rule | PMID
MNXR4971_i: trans-2-Methyl-5-isopropylhexa-2,5-dienoyl-CoA hydro-lyase | 3-Hydroxy-2,6-dimethyl-5-methylene-heptanoyl-CoA <-> trans-2-Methyl-5-isopropylhexa-2,5-dienoyl-CoA + H2O | intracellular | 4.2.1.17 | Ththe16_0173 | -
MNXR1023_i: cis-2-Methyl-5-isopropylhexa-2,5-dienoyl-CoA hydro-lyase | 3-Hydroxy-2,6-dimethyl-5-methylene-heptanoyl-CoA <-> cis-2-Methyl-5-isopropylhexa-2,5-dienoyl-CoA + H2O | intracellular | 4.2.1.17 | Ththe16_0173 | -